De Novo Triacylglycerol Biosynthesis TG(16:1(9Z)/18:4(6Z,9Z,12Z,15Z)/20:3(8Z,11Z,14Z)) (SMP0065631, PW066641)

Organism: Mus musculus
Category: Metabolic
Propagated by homology from PW033760

Reactions
1. NADH + Dihydroxyacetone phosphate + Hydrogen Ion => NAD + Glycerol 3-phosphate; catalyst: Glycerol-3-phosphate dehydrogenase [NAD(+)], cytoplasmic (Gpd1)
2. Palmitoleyl-CoA + Glycerol 3-phosphate => Coenzyme A + LPA(16:1(9Z)/0:0); catalyst: Glycerol-3-phosphate acyltransferase 1, mitochondrial (Gpam)
3. Transport: LPA(16:1(9Z)/0:0) [Mitochondrial Outer Membrane] => LPA(16:1(9Z)/0:0) [Endoplasmic Reticulum Membrane]
4. LPA(16:1(9Z)/0:0) + Stearidonoyl-CoA => Coenzyme A + PA(16:1(9Z)/18:4(6Z,9Z,12Z,15Z)); catalyst: 1-acyl-sn-glycerol-3-phosphate acyltransferase beta (Agpat2)
5. PA(16:1(9Z)/18:4(6Z,9Z,12Z,15Z)) + Water => DG(16:1(9Z)/18:4(6Z,9Z,12Z,15Z)/0:0) + Phosphate; catalyst: Phosphatidate phosphatase LPIN1 (Lpin1)
6. DG(16:1(9Z)/18:4(6Z,9Z,12Z,15Z)/0:0) + Dihomo-gamma-Linolenoyl-CoA => Coenzyme A + TG(16:1(9Z)/18:4(6Z,9Z,12Z,15Z)/20:3(8Z,11Z,14Z)); catalyst: Diacylglycerol O-acyltransferase 1 (Dgat1)

Linked pathways
Glycolysis via Dihydroxyacetone phosphate

Proteins
Diacylglycerol O-acyltransferase 1 (Dgat1, Q9Z2A7); Glycerol-3-phosphate acyltransferase 1, mitochondrial (Gpam, Q61586); Phosphatidate phosphatase LPIN1 (Lpin1, Q91ZP3); 1-acyl-sn-glycerol-3-phosphate acyltransferase beta (Agpat2, Q8K3K7); Glycerol-3-phosphate dehydrogenase [NAD(+)], cytoplasmic (Gpd1, P13707)

Metabolites
Coenzyme A; DG(16:1(9Z)/18:4(6Z,9Z,12Z,15Z)/0:0); Dihomo-gamma-Linolenoyl-CoA; Dihydroxyacetone phosphate; Glycerol 3-phosphate; Hydrogen Ion; LPA(16:1(9Z)/0:0); NAD; NADH; PA(16:1(9Z)/18:4(6Z,9Z,12Z,15Z)); Palmitoleyl-CoA; Phosphate; Stearidonoyl-CoA; TG(16:1(9Z)/18:4(6Z,9Z,12Z,15Z)/20:3(8Z,11Z,14Z)); Water

Summary
A triglyceride (TG, triacylglycerol, TAG, or triacylglyceride) is an ester derived from glycerol and three fatty acids. Triglycerides are the main constituents of body fat in humans and other animals, as well as vegetable fat. They are also present in the blood to enable the bidirectional transference of adipose fat and blood glucose from the liver, and are a major component of human skin oils (Wikipedia). De novo biosynthesis of triglycerides is also known as the phosphatidic acid pathway, and it is mainly associated with the liver and adipose tissue. All membrane-localized enzymes are coloured dark green in the image. First, dihydroxyacetone phosphate (or glycerone phosphate) from glycolysis is used by the cytosolic enzyme glycerol-3-phosphate dehydrogenase [NAD(+)] to synthesize sn-glycerol 3-phosphate. Second, the mitochondrial outer membrane enzyme glycerol-3-phosphate acyltransferase esterifies an acyl-group to the sn-1 position of sn-glycerol 3-phosphate to form 1-acyl-sn-glycerol 3-phosphate (lysophosphatidic acid or LPA). The next three steps are localized to the endoplasmic reticulum membrane. The enzyme 1-acyl-sn-glycerol-3-phosphate acyltransferase converts LPA into phosphatidic acid (1,2-diacyl-sn-glycerol 3-phosphate) by esterifying an acyl-group to the sn-2 position of the glycerol backbone. Next, magnesium-dependent phosphatidate phosphatase catalyzes the conversion of phosphatidic acid into diacylglycerol. Last, the enzyme diacylglycerol O-acyltransferase synthesizes triacylglycerol from diacylglycerol and a fatty acyl-CoA.

References
PMID 8944226